Diacylglycerol O-acyltransferase 1 (gene DGAT1, UniProt O75907, HMDBP00243, locus 8q24.3); also called ACAT-related gene product 1, Diglyceride acyltransferase, Acyl-CoA retinol O-fatty-acyltransferase, ARAT, Retinol O-fatty-acyltransferase (part 87 of 114)

Organism: Homo sapiens

Associated metabolites
DG(18:4(6Z,9Z,12Z,15Z)/14:1(9Z)/0:0); DG(18:4(6Z,9Z,12Z,15Z)/15:0/0:0); DG(18:4(6Z,9Z,12Z,15Z)/16:0/0:0); DG(18:4(6Z,9Z,12Z,15Z)/16:1(9Z)/0:0); DG(18:4(6Z,9Z,12Z,15Z)/18:0/0:0); DG(18:4(6Z,9Z,12Z,15Z)/18:1(11Z)/0:0); DG(18:4(6Z,9Z,12Z,15Z)/18:1(9Z)/0:0); DG(18:4(6Z,9Z,12Z,15Z)/18:2(9Z,12Z)/0:0); DG(18:4(6Z,9Z,12Z,15Z)/18:3(6Z,9Z,12Z)/0:0); DG(18:4(6Z,9Z,12Z,15Z)/18:3(9Z,12Z,15Z)/0:0); DG(18:4(6Z,9Z,12Z,15Z)/18:4(6Z,9Z,12Z,15Z)/0:0); DG(18:4(6Z,9Z,12Z,15Z)/20:0/0:0); DG(18:4(6Z,9Z,12Z,15Z)/20:1(11Z)/0:0); DG(18:4(6Z,9Z,12Z,15Z)/20:2(11Z,14Z)/0:0); DG(18:4(6Z,9Z,12Z,15Z)/20:3(5Z,8Z,11Z)/0:0); DG(18:4(6Z,9Z,12Z,15Z)/20:3(8Z,11Z,14Z)/0:0); DG(18:4(6Z,9Z,12Z,15Z)/20:4(5Z,8Z,11Z,14Z)/0:0); DG(18:4(6Z,9Z,12Z,15Z)/20:4(8Z,11Z,14Z,17Z)/0:0); DG(18:4(6Z,9Z,12Z,15Z)/20:5(5Z,8Z,11Z,14Z,17Z)/0:0); DG(18:4(6Z,9Z,12Z,15Z)/22:0/0:0); DG(18:4(6Z,9Z,12Z,15Z)/22:1(13Z)/0:0); DG(18:4(6Z,9Z,12Z,15Z)/22:2(13Z,16Z)/0:0); DG(18:4(6Z,9Z,12Z,15Z)/22:4(7Z,10Z,13Z,16Z)/0:0); DG(18:4(6Z,9Z,12Z,15Z)/22:5(4Z,7Z,10Z,13Z,16Z)/0:0); DG(18:4(6Z,9Z,12Z,15Z)/22:5(7Z,10Z,13Z,16Z,19Z)/0:0); DG(18:4(6Z,9Z,12Z,15Z)/22:6(4Z,7Z,10Z,13Z,16Z,19Z)/0:0); DG(18:4(6Z,9Z,12Z,15Z)/24:0/0:0); DG(18:4(6Z,9Z,12Z,15Z)/24:1(15Z)/0:0); DG(20:0/14:0/0:0); DG(20:0/14:1(9Z)/0:0); DG(20:0/15:0/0:0); DG(20:0/16:0/0:0); DG(20:0/16:1(9Z)/0:0); DG(20:0/18:0/0:0); DG(20:0/18:1(11Z)/0:0); DG(20:0/18:1(9Z)/0:0); DG(20:0/18:2(9Z,12Z)/0:0); DG(20:0/18:3(6Z,9Z,12Z)/0:0); DG(20:0/18:3(9Z,12Z,15Z)/0:0); DG(20:0/18:4(6Z,9Z,12Z,15Z)/0:0); DG(20:0/20:0/0:0); DG(20:0/20:1(11Z)/0:0); DG(20:0/20:2(11Z,14Z)/0:0); DG(20:0/20:3(5Z,8Z,11Z)/0:0); DG(20:0/20:3(8Z,11Z,14Z)/0:0); DG(20:0/20:4(5Z,8Z,11Z,14Z)/0:0); DG(20:0/20:4(8Z,11Z,14Z,17Z)/0:0); DG(20:0/20:5(5Z,8Z,11Z,14Z,17Z)/0:0); DG(20:0/22:0/0:0); DG(20:0/22:1(13Z)/0:0); DG(20:0/22:2(13Z,16Z)/0:0); DG(20:0/22:4(7Z,10Z,13Z,16Z)/0:0); DG(20:0/22:5(4Z,7Z,10Z,13Z,16Z)/0:0); DG(20:0/22:5(7Z,10Z,13Z,16Z,19Z)/0:0); DG(20:0/22:6(4Z,7Z,10Z,13Z,16Z,19Z)/0:0); DG(20:0/24:0/0:0); DG(20:0/24:1(15Z)/0:0); DG(20:1(11Z)/14:0/0:0); DG(20:1(11Z)/14:1(9Z)/0:0); DG(20:1(11Z)/15:0/0:0); DG(20:1(11Z)/16:0/0:0); DG(20:1(11Z)/16:1(9Z)/0:0); DG(20:1(11Z)/18:0/0:0); DG(20:1(11Z)/18:1(11Z)/0:0); DG(20:1(11Z)/18:1(9Z)/0:0); DG(20:1(11Z)/18:2(9Z,12Z)/0:0); DG(20:1(11Z)/18:3(6Z,9Z,12Z)/0:0); DG(20:1(11Z)/18:3(9Z,12Z,15Z)/0:0); DG(20:1(11Z)/18:4(6Z,9Z,12Z,15Z)/0:0); DG(20:1(11Z)/20:0/0:0); DG(20:1(11Z)/20:1(11Z)/0:0); DG(20:1(11Z)/20:2(11Z,14Z)/0:0); DG(20:1(11Z)/20:3(5Z,8Z,11Z)/0:0); DG(20:1(11Z)/20:3(8Z,11Z,14Z)/0:0); DG(20:1(11Z)/20:4(5Z,8Z,11Z,14Z)/0:0); DG(20:1(11Z)/20:4(8Z,11Z,14Z,17Z)/0:0); DG(20:1(11Z)/20:5(5Z,8Z,11Z,14Z,17Z)/0:0); DG(20:1(11Z)/22:0/0:0); DG(20:1(11Z)/22:1(13Z)/0:0); DG(20:1(11Z)/22:2(13Z,16Z)/0:0); DG(20:1(11Z)/22:4(7Z,10Z,13Z,16Z)/0:0); DG(20:1(11Z)/22:5(4Z,7Z,10Z,13Z,16Z)/0:0); DG(20:1(11Z)/22:5(7Z,10Z,13Z,16Z,19Z)/0:0); DG(20:1(11Z)/22:6(4Z,7Z,10Z,13Z,16Z,19Z)/0:0); DG(20:1(11Z)/24:0/0:0); DG(20:1(11Z)/24:1(15Z)/0:0); DG(20:2(11Z,14Z)/14:0/0:0); DG(20:2(11Z,14Z)/14:1(9Z)/0:0); DG(20:2(11Z,14Z)/15:0/0:0); DG(20:2(11Z,14Z)/16:0/0:0); DG(20:2(11Z,14Z)/16:1(9Z)/0:0); DG(20:2(11Z,14Z)/18:0/0:0); DG(20:2(11Z,14Z)/18:1(11Z)/0:0); DG(20:2(11Z,14Z)/18:1(9Z)/0:0); DG(20:2(11Z,14Z)/18:2(9Z,12Z)/0:0); DG(20:2(11Z,14Z)/18:3(6Z,9Z,12Z)/0:0); DG(20:2(11Z,14Z)/18:3(9Z,12Z,15Z)/0:0); DG(20:2(11Z,14Z)/18:4(6Z,9Z,12Z,15Z)/0:0); DG(20:2(11Z,14Z)/20:0/0:0); DG(20:2(11Z,14Z)/20:1(11Z)/0:0); DG(20:2(11Z,14Z)/20:2(11Z,14Z)/0:0); DG(20:2(11Z,14Z)/20:3(5Z,8Z,11Z)/0:0); DG(20:2(11Z,14Z)/20:3(8Z,11Z,14Z)/0:0); DG(20:2(11Z,14Z)/20:4(5Z,8Z,11Z,14Z)/0:0); DG(20:2(11Z,14Z)/20:4(8Z,11Z,14Z,17Z)/0:0); DG(20:2(11Z,14Z)/20:5(5Z,8Z,11Z,14Z,17Z)/0:0); DG(20:2(11Z,14Z)/22:0/0:0); DG(20:2(11Z,14Z)/22:1(13Z)/0:0); DG(20:2(11Z,14Z)/22:2(13Z,16Z)/0:0); DG(20:2(11Z,14Z)/22:4(7Z,10Z,13Z,16Z)/0:0); DG(20:2(11Z,14Z)/22:5(4Z,7Z,10Z,13Z,16Z)/0:0); DG(20:2(11Z,14Z)/22:5(7Z,10Z,13Z,16Z,19Z)/0:0); DG(20:2(11Z,14Z)/22:6(4Z,7Z,10Z,13Z,16Z,19Z)/0:0); DG(20:2(11Z,14Z)/24:0/0:0); DG(20:2(11Z,14Z)/24:1(15Z)/0:0); DG(20:3(5Z,8Z,11Z)/14:0/0:0); DG(20:3(5Z,8Z,11Z)/14:1(9Z)/0:0); DG(20:3(5Z,8Z,11Z)/15:0/0:0); DG(20:3(5Z,8Z,11Z)/16:0/0:0); DG(20:3(5Z,8Z,11Z)/16:1(9Z)/0:0); DG(20:3(5Z,8Z,11Z)/18:0/0:0); DG(20:3(5Z,8Z,11Z)/18:1(11Z)/0:0); DG(20:3(5Z,8Z,11Z)/18:1(9Z)/0:0); DG(20:3(5Z,8Z,11Z)/18:2(9Z,12Z)/0:0); DG(20:3(5Z,8Z,11Z)/18:3(6Z,9Z,12Z)/0:0); DG(20:3(5Z,8Z,11Z)/18:3(9Z,12Z,15Z)/0:0); DG(20:3(5Z,8Z,11Z)/18:4(6Z,9Z,12Z,15Z)/0:0); DG(20:3(5Z,8Z,11Z)/20:0/0:0); DG(20:3(5Z,8Z,11Z)/20:1(11Z)/0:0); DG(20:3(5Z,8Z,11Z)/20:2(11Z,14Z)/0:0); DG(20:3(5Z,8Z,11Z)/20:3(5Z,8Z,11Z)/0:0); DG(20:3(5Z,8Z,11Z)/20:3(8Z,11Z,14Z)/0:0); DG(20:3(5Z,8Z,11Z)/20:4(5Z,8Z,11Z,14Z)/0:0); DG(20:3(5Z,8Z,11Z)/20:4(8Z,11Z,14Z,17Z)/0:0); DG(20:3(5Z,8Z,11Z)/20:5(5Z,8Z,11Z,14Z,17Z)/0:0); DG(20:3(5Z,8Z,11Z)/22:0/0:0); DG(20:3(5Z,8Z,11Z)/22:1(13Z)/0:0); DG(20:3(5Z,8Z,11Z)/22:2(13Z,16Z)/0:0); DG(20:3(5Z,8Z,11Z)/22:4(7Z,10Z,13Z,16Z)/0:0); DG(20:3(5Z,8Z,11Z)/22:5(4Z,7Z,10Z,13Z,16Z)/0:0); DG(20:3(5Z,8Z,11Z)/22:5(7Z,10Z,13Z,16Z,19Z)/0:0); DG(20:3(5Z,8Z,11Z)/22:6(4Z,7Z,10Z,13Z,16Z,19Z)/0:0); DG(20:3(5Z,8Z,11Z)/24:0/0:0); DG(20:3(5Z,8Z,11Z)/24:1(15Z)/0:0); DG(20:3(8Z,11Z,14Z)/14:0/0:0); DG(20:3(8Z,11Z,14Z)/14:1(9Z)/0:0); DG(20:3(8Z,11Z,14Z)/15:0/0:0); DG(20:3(8Z,11Z,14Z)/16:0/0:0); DG(20:3(8Z,11Z,14Z)/16:1(9Z)/0:0); DG(20:3(8Z,11Z,14Z)/18:0/0:0); DG(20:3(8Z,11Z,14Z)/18:1(11Z)/0:0); DG(20:3(8Z,11Z,14Z)/18:1(9Z)/0:0); DG(20:3(8Z,11Z,14Z)/18:2(9Z,12Z)/0:0); DG(20:3(8Z,11Z,14Z)/18:3(6Z,9Z,12Z)/0:0); DG(20:3(8Z,11Z,14Z)/18:3(9Z,12Z,15Z)/0:0); DG(20:3(8Z,11Z,14Z)/18:4(6Z,9Z,12Z,15Z)/0:0); DG(20:3(8Z,11Z,14Z)/20:0/0:0); DG(20:3(8Z,11Z,14Z)/20:1(11Z)/0:0); DG(20:3(8Z,11Z,14Z)/20:2(11Z,14Z)/0:0); DG(20:3(8Z,11Z,14Z)/20:3(5Z,8Z,11Z)/0:0); DG(20:3(8Z,11Z,14Z)/20:3(8Z,11Z,14Z)/0:0); DG(20:3(8Z,11Z,14Z)/20:4(5Z,8Z,11Z,14Z)/0:0); DG(20:3(8Z,11Z,14Z)/20:4(8Z,11Z,14Z,17Z)/0:0); DG(20:3(8Z,11Z,14Z)/20:5(5Z,8Z,11Z,14Z,17Z)/0:0); DG(20:3(8Z,11Z,14Z)/22:0/0:0); DG(20:3(8Z,11Z,14Z)/22:1(13Z)/0:0); DG(20:3(8Z,11Z,14Z)/22:2(13Z,16Z)/0:0); DG(20:3(8Z,11Z,14Z)/22:4(7Z,10Z,13Z,16Z)/0:0); DG(20:3(8Z,11Z,14Z)/22:5(4Z,7Z,10Z,13Z,16Z)/0:0); DG(20:3(8Z,11Z,14Z)/22:5(7Z,10Z,13Z,16Z,19Z)/0:0); DG(20:3(8Z,11Z,14Z)/22:6(4Z,7Z,10Z,13Z,16Z,19Z)/0:0); DG(20:3(8Z,11Z,14Z)/24:0/0:0); DG(20:3(8Z,11Z,14Z)/24:1(15Z)/0:0); DG(20:4(5Z,8Z,11Z,14Z)/14:0/0:0); DG(20:4(5Z,8Z,11Z,14Z)/14:1(9Z)/0:0); DG(20:4(5Z,8Z,11Z,14Z)/15:0/0:0); DG(20:4(5Z,8Z,11Z,14Z)/16:0/0:0); DG(20:4(5Z,8Z,11Z,14Z)/16:1(9Z)/0:0); DG(20:4(5Z,8Z,11Z,14Z)/18:0/0:0); DG(20:4(5Z,8Z,11Z,14Z)/18:1(11Z)/0:0); DG(20:4(5Z,8Z,11Z,14Z)/18:1(9Z)/0:0); DG(20:4(5Z,8Z,11Z,14Z)/18:2(9Z,12Z)/0:0); DG(20:4(5Z,8Z,11Z,14Z)/18:3(6Z,9Z,12Z)/0:0); DG(20:4(5Z,8Z,11Z,14Z)/18:3(9Z,12Z,15Z)/0:0); DG(20:4(5Z,8Z,11Z,14Z)/18:4(6Z,9Z,12Z,15Z)/0:0); DG(20:4(5Z,8Z,11Z,14Z)/20:0/0:0); DG(20:4(5Z,8Z,11Z,14Z)/20:1(11Z)/0:0); DG(20:4(5Z,8Z,11Z,14Z)/20:2(11Z,14Z)/0:0); DG(20:4(5Z,8Z,11Z,14Z)/20:3(5Z,8Z,11Z)/0:0); DG(20:4(5Z,8Z,11Z,14Z)/20:3(8Z,11Z,14Z)/0:0); DG(20:4(5Z,8Z,11Z,14Z)/20:4(5Z,8Z,11Z,14Z)/0:0); DG(20:4(5Z,8Z,11Z,14Z)/20:4(8Z,11Z,14Z,17Z)/0:0); DG(20:4(5Z,8Z,11Z,14Z)/20:5(5Z,8Z,11Z,14Z,17Z)/0:0); DG(20:4(5Z,8Z,11Z,14Z)/22:0/0:0); DG(20:4(5Z,8Z,11Z,14Z)/22:1(13Z)/0:0); DG(20:4(5Z,8Z,11Z,14Z)/22:2(13Z,16Z)/0:0); DG(20:4(5Z,8Z,11Z,14Z)/22:4(7Z,10Z,13Z,16Z)/0:0); DG(20:4(5Z,8Z,11Z,14Z)/22:5(4Z,7Z,10Z,13Z,16Z)/0:0); DG(20:4(5Z,8Z,11Z,14Z)/22:5(7Z,10Z,13Z,16Z,19Z)/0:0); DG(20:4(5Z,8Z,11Z,14Z)/22:6(4Z,7Z,10Z,13Z,16Z,19Z)/0:0); DG(20:4(5Z,8Z,11Z,14Z)/24:0/0:0); DG(20:4(5Z,8Z,11Z,14Z)/24:1(15Z)/0:0); DG(20:4(8Z,11Z,14Z,17Z)/14:0/0:0); DG(20:4(8Z,11Z,14Z,17Z)/14:1(9Z)/0:0); DG(20:4(8Z,11Z,14Z,17Z)/15:0/0:0); DG(20:4(8Z,11Z,14Z,17Z)/16:0/0:0); DG(20:4(8Z,11Z,14Z,17Z)/16:1(9Z)/0:0); DG(20:4(8Z,11Z,14Z,17Z)/18:0/0:0); DG(20:4(8Z,11Z,14Z,17Z)/18:1(11Z)/0:0); DG(20:4(8Z,11Z,14Z,17Z)/18:1(9Z)/0:0); DG(20:4(8Z,11Z,14Z,17Z)/18:2(9Z,12Z)/0:0); DG(20:4(8Z,11Z,14Z,17Z)/18:3(6Z,9Z,12Z)/0:0); DG(20:4(8Z,11Z,14Z,17Z)/18:3(9Z,12Z,15Z)/0:0); DG(20:4(8Z,11Z,14Z,17Z)/18:4(6Z,9Z,12Z,15Z)/0:0); DG(20:4(8Z,11Z,14Z,17Z)/20:0/0:0); DG(20:4(8Z,11Z,14Z,17Z)/20:1(11Z)/0:0); DG(20:4(8Z,11Z,14Z,17Z)/20:2(11Z,14Z)/0:0); DG(20:4(8Z,11Z,14Z,17Z)/20:3(5Z,8Z,11Z)/0:0); DG(20:4(8Z,11Z,14Z,17Z)/20:3(8Z,11Z,14Z)/0:0); DG(20:4(8Z,11Z,14Z,17Z)/20:4(5Z,8Z,11Z,14Z)/0:0); DG(20:4(8Z,11Z,14Z,17Z)/20:4(8Z,11Z,14Z,17Z)/0:0); DG(20:4(8Z,11Z,14Z,17Z)/20:5(5Z,8Z,11Z,14Z,17Z)/0:0); DG(20:4(8Z,11Z,14Z,17Z)/22:0/0:0); DG(20:4(8Z,11Z,14Z,17Z)/22:1(13Z)/0:0); DG(20:4(8Z,11Z,14Z,17Z)/22:2(13Z,16Z)/0:0); DG(20:4(8Z,11Z,14Z,17Z)/22:4(7Z,10Z,13Z,16Z)/0:0); DG(20:4(8Z,11Z,14Z,17Z)/22:5(4Z,7Z,10Z,13Z,16Z)/0:0); DG(20:4(8Z,11Z,14Z,17Z)/22:5(7Z,10Z,13Z,16Z,19Z)/0:0); DG(20:4(8Z,11Z,14Z,17Z)/22:6(4Z,7Z,10Z,13Z,16Z,19Z)/0:0); DG(20:4(8Z,11Z,14Z,17Z)/24:0/0:0); DG(20:4(8Z,11Z,14Z,17Z)/24:1(15Z)/0:0); DG(20:5(5Z,8Z,11Z,14Z,17Z)/14:0/0:0); DG(20:5(5Z,8Z,11Z,14Z,17Z)/14:1(9Z)/0:0); DG(20:5(5Z,8Z,11Z,14Z,17Z)/15:0/0:0); DG(20:5(5Z,8Z,11Z,14Z,17Z)/16:0/0:0); DG(20:5(5Z,8Z,11Z,14Z,17Z)/16:1(9Z)/0:0); DG(20:5(5Z,8Z,11Z,14Z,17Z)/18:0/0:0); DG(20:5(5Z,8Z,11Z,14Z,17Z)/18:1(11Z)/0:0); DG(20:5(5Z,8Z,11Z,14Z,17Z)/18:1(9Z)/0:0); DG(20:5(5Z,8Z,11Z,14Z,17Z)/18:2(9Z,12Z)/0:0); DG(20:5(5Z,8Z,11Z,14Z,17Z)/18:3(6Z,9Z,12Z)/0:0); DG(20:5(5Z,8Z,11Z,14Z,17Z)/18:3(9Z,12Z,15Z)/0:0); DG(20:5(5Z,8Z,11Z,14Z,17Z)/18:4(6Z,9Z,12Z,15Z)/0:0); DG(20:5(5Z,8Z,11Z,14Z,17Z)/20:0/0:0); DG(20:5(5Z,8Z,11Z,14Z,17Z)/20:1(11Z)/0:0); DG(20:5(5Z,8Z,11Z,14Z,17Z)/20:2(11Z,14Z)/0:0); DG(20:5(5Z,8Z,11Z,14Z,17Z)/20:3(5Z,8Z,11Z)/0:0); DG(20:5(5Z,8Z,11Z,14Z,17Z)/20:3(8Z,11Z,14Z)/0:0); DG(20:5(5Z,8Z,11Z,14Z,17Z)/20:4(5Z,8Z,11Z,14Z)/0:0); DG(20:5(5Z,8Z,11Z,14Z,17Z)/20:4(8Z,11Z,14Z,17Z)/0:0); DG(20:5(5Z,8Z,11Z,14Z,17Z)/20:5(5Z,8Z,11Z,14Z,17Z)/0:0); DG(20:5(5Z,8Z,11Z,14Z,17Z)/22:0/0:0); DG(20:5(5Z,8Z,11Z,14Z,17Z)/22:1(13Z)/0:0); DG(20:5(5Z,8Z,11Z,14Z,17Z)/22:2(13Z,16Z)/0:0); DG(20:5(5Z,8Z,11Z,14Z,17Z)/22:4(7Z,10Z,13Z,16Z)/0:0); DG(20:5(5Z,8Z,11Z,14Z,17Z)/22:5(4Z,7Z,10Z,13Z,16Z)/0:0); DG(20:5(5Z,8Z,11Z,14Z,17Z)/22:5(7Z,10Z,13Z,16Z,19Z)/0:0); DG(20:5(5Z,8Z,11Z,14Z,17Z)/22:6(4Z,7Z,10Z,13Z,16Z,19Z)/0:0); DG(20:5(5Z,8Z,11Z,14Z,17Z)/24:0/0:0); DG(20:5(5Z,8Z,11Z,14Z,17Z)/24:1(15Z)/0:0); DG(22:0/14:0/0:0); DG(22:0/14:1(9Z)/0:0); DG(22:0/15:0/0:0); DG(22:0/16:0/0:0); DG(22:0/16:1(9Z)/0:0); DG(22:0/18:0/0:0); DG(22:0/18:1(11Z)/0:0); DG(22:0/18:1(9Z)/0:0); DG(22:0/18:2(9Z,12Z)/0:0); DG(22:0/18:3(6Z,9Z,12Z)/0:0); DG(22:0/18:3(9Z,12Z,15Z)/0:0); DG(22:0/18:4(6Z,9Z,12Z,15Z)/0:0); DG(22:0/20:0/0:0); DG(22:0/20:1(11Z)/0:0); DG(22:0/20:2(11Z,14Z)/0:0); DG(22:0/20:3(5Z,8Z,11Z)/0:0); DG(22:0/20:3(8Z,11Z,14Z)/0:0); DG(22:0/20:4(5Z,8Z,11Z,14Z)/0:0); DG(22:0/20:4(8Z,11Z,14Z,17Z)/0:0); DG(22:0/20:5(5Z,8Z,11Z,14Z,17Z)/0:0); DG(22:0/22:0/0:0); DG(22:0/22:1(13Z)/0:0); DG(22:0/22:2(13Z,16Z)/0:0); DG(22:0/22:4(7Z,10Z,13Z,16Z)/0:0); DG(22:0/22:5(4Z,7Z,10Z,13Z,16Z)/0:0); DG(22:0/22:5(7Z,10Z,13Z,16Z,19Z)/0:0); DG(22:0/22:6(4Z,7Z,10Z,13Z,16Z,19Z)/0:0); DG(22:0/24:0/0:0); DG(22:0/24:1(15Z)/0:0); DG(22:1(13Z)/14:0/0:0); DG(22:1(13Z)/14:1(9Z)/0:0); DG(22:1(13Z)/15:0/0:0); DG(22:1(13Z)/16:0/0:0); DG(22:1(13Z)/16:1(9Z)/0:0); DG(22:1(13Z)/18:0/0:0); DG(22:1(13Z)/18:1(11Z)/0:0); DG(22:1(13Z)/18:1(9Z)/0:0); DG(22:1(13Z)/18:2(9Z,12Z)/0:0); DG(22:1(13Z)/18:3(6Z,9Z,12Z)/0:0); DG(22:1(13Z)/18:3(9Z,12Z,15Z)/0:0); DG(22:1(13Z)/18:4(6Z,9Z,12Z,15Z)/0:0); DG(22:1(13Z)/20:0/0:0); DG(22:1(13Z)/20:1(11Z)/0:0); DG(22:1(13Z)/20:2(11Z,14Z)/0:0); DG(22:1(13Z)/20:3(5Z,8Z,11Z)/0:0); DG(22:1(13Z)/20:3(8Z,11Z,14Z)/0:0); DG(22:1(13Z)/20:4(5Z,8Z,11Z,14Z)/0:0); DG(22:1(13Z)/20:4(8Z,11Z,14Z,17Z)/0:0); DG(22:1(13Z)/20:5(5Z,8Z,11Z,14Z,17Z)/0:0); DG(22:1(13Z)/22:0/0:0); DG(22:1(13Z)/22:1(13Z)/0:0); DG(22:1(13Z)/22:2(13Z,16Z)/0:0); DG(22:1(13Z)/22:4(7Z,10Z,13Z,16Z)/0:0); DG(22:1(13Z)/22:5(4Z,7Z,10Z,13Z,16Z)/0:0); DG(22:1(13Z)/22:5(7Z,10Z,13Z,16Z,19Z)/0:0); DG(22:1(13Z)/22:6(4Z,7Z,10Z,13Z,16Z,19Z)/0:0); DG(22:1(13Z)/24:0/0:0); DG(22:1(13Z)/24:1(15Z)/0:0); DG(22:2(13Z,16Z)/14:0/0:0); DG(22:2(13Z,16Z)/14:1(9Z)/0:0); DG(22:2(13Z,16Z)/15:0/0:0); DG(22:2(13Z,16Z)/16:0/0:0); DG(22:2(13Z,16Z)/16:1(9Z)/0:0); DG(22:2(13Z,16Z)/18:0/0:0); DG(22:2(13Z,16Z)/18:1(11Z)/0:0); DG(22:2(13Z,16Z)/18:1(9Z)/0:0); DG(22:2(13Z,16Z)/18:2(9Z,12Z)/0:0); DG(22:2(13Z,16Z)/18:3(6Z,9Z,12Z)/0:0); DG(22:2(13Z,16Z)/18:3(9Z,12Z,15Z)/0:0); DG(22:2(13Z,16Z)/18:4(6Z,9Z,12Z,15Z)/0:0); DG(22:2(13Z,16Z)/20:0/0:0); DG(22:2(13Z,16Z)/20:1(11Z)/0:0); DG(22:2(13Z,16Z)/20:2(11Z,14Z)/0:0); DG(22:2(13Z,16Z)/20:3(5Z,8Z,11Z)/0:0); DG(22:2(13Z,16Z)/20:3(8Z,11Z,14Z)/0:0); DG(22:2(13Z,16Z)/20:4(5Z,8Z,11Z,14Z)/0:0); DG(22:2(13Z,16Z)/20:4(8Z,11Z,14Z,17Z)/0:0); DG(22:2(13Z,16Z)/20:5(5Z,8Z,11Z,14Z,17Z)/0:0); DG(22:2(13Z,16Z)/22:0/0:0); DG(22:2(13Z,16Z)/22:1(13Z)/0:0); DG(22:2(13Z,16Z)/22:2(13Z,16Z)/0:0); DG(22:2(13Z,16Z)/22:4(7Z,10Z,13Z,16Z)/0:0); DG(22:2(13Z,16Z)/22:5(4Z,7Z,10Z,13Z,16Z)/0:0); DG(22:2(13Z,16Z)/22:5(7Z,10Z,13Z,16Z,19Z)/0:0); DG(22:2(13Z,16Z)/22:6(4Z,7Z,10Z,13Z,16Z,19Z)/0:0); DG(22:2(13Z,16Z)/24:0/0:0); DG(22:2(13Z,16Z)/24:1(15Z)/0:0); DG(22:4(7Z,10Z,13Z,16Z)/14:0/0:0); DG(22:4(7Z,10Z,13Z,16Z)/14:1(9Z)/0:0); DG(22:4(7Z,10Z,13Z,16Z)/15:0/0:0); DG(22:4(7Z,10Z,13Z,16Z)/16:0/0:0); DG(22:4(7Z,10Z,13Z,16Z)/16:1(9Z)/0:0); DG(22:4(7Z,10Z,13Z,16Z)/18:0/0:0); DG(22:4(7Z,10Z,13Z,16Z)/18:1(11Z)/0:0); DG(22:4(7Z,10Z,13Z,16Z)/18:1(9Z)/0:0); DG(22:4(7Z,10Z,13Z,16Z)/18:2(9Z,12Z)/0:0); DG(22:4(7Z,10Z,13Z,16Z)/18:3(6Z,9Z,12Z)/0:0); DG(22:4(7Z,10Z,13Z,16Z)/18:3(9Z,12Z,15Z)/0:0); DG(22:4(7Z,10Z,13Z,16Z)/18:4(6Z,9Z,12Z,15Z)/0:0); DG(22:4(7Z,10Z,13Z,16Z)/20:0/0:0); DG(22:4(7Z,10Z,13Z,16Z)/20:1(11Z)/0:0); DG(22:4(7Z,10Z,13Z,16Z)/20:2(11Z,14Z)/0:0); DG(22:4(7Z,10Z,13Z,16Z)/20:3(5Z,8Z,11Z)/0:0); DG(22:4(7Z,10Z,13Z,16Z)/20:3(8Z,11Z,14Z)/0:0); DG(22:4(7Z,10Z,13Z,16Z)/20:4(5Z,8Z,11Z,14Z)/0:0); DG(22:4(7Z,10Z,13Z,16Z)/20:4(8Z,11Z,14Z,17Z)/0:0); DG(22:4(7Z,10Z,13Z,16Z)/20:5(5Z,8Z,11Z,14Z,17Z)/0:0); DG(22:4(7Z,10Z,13Z,16Z)/22:0/0:0); DG(22:4(7Z,10Z,13Z,16Z)/22:1(13Z)/0:0); DG(22:4(7Z,10Z,13Z,16Z)/22:2(13Z,16Z)/0:0); DG(22:4(7Z,10Z,13Z,16Z)/22:4(7Z,10Z,13Z,16Z)/0:0); DG(22:4(7Z,10Z,13Z,16Z)/22:5(4Z,7Z,10Z,13Z,16Z)/0:0); DG(22:4(7Z,10Z,13Z,16Z)/22:5(7Z,10Z,13Z,16Z,19Z)/0:0); DG(22:4(7Z,10Z,13Z,16Z)/22:6(4Z,7Z,10Z,13Z,16Z,19Z)/0:0); DG(22:4(7Z,10Z,13Z,16Z)/24:0/0:0); DG(22:4(7Z,10Z,13Z,16Z)/24:1(15Z)/0:0); DG(22:5(4Z,7Z,10Z,13Z,16Z)/14:0/0:0); DG(22:5(4Z,7Z,10Z,13Z,16Z)/14:1(9Z)/0:0); DG(22:5(4Z,7Z,10Z,13Z,16Z)/15:0/0:0); DG(22:5(4Z,7Z,10Z,13Z,16Z)/16:0/0:0); DG(22:5(4Z,7Z,10Z,13Z,16Z)/16:1(9Z)/0:0); DG(22:5(4Z,7Z,10Z,13Z,16Z)/18:0/0:0); DG(22:5(4Z,7Z,10Z,13Z,16Z)/18:1(11Z)/0:0); DG(22:5(4Z,7Z,10Z,13Z,16Z)/18:1(9Z)/0:0); DG(22:5(4Z,7Z,10Z,13Z,16Z)/18:2(9Z,12Z)/0:0); DG(22:5(4Z,7Z,10Z,13Z,16Z)/18:3(6Z,9Z,12Z)/0:0); DG(22:5(4Z,7Z,10Z,13Z,16Z)/18:3(9Z,12Z,15Z)/0:0); DG(22:5(4Z,7Z,10Z,13Z,16Z)/18:4(6Z,9Z,12Z,15Z)/0:0); DG(22:5(4Z,7Z,10Z,13Z,16Z)/20:0/0:0); DG(22:5(4Z,7Z,10Z,13Z,16Z)/20:1(11Z)/0:0); DG(22:5(4Z,7Z,10Z,13Z,16Z)/20:2(11Z,14Z)/0:0); DG(22:5(4Z,7Z,10Z,13Z,16Z)/20:3(5Z,8Z,11Z)/0:0); DG(22:5(4Z,7Z,10Z,13Z,16Z)/20:3(8Z,11Z,14Z)/0:0); DG(22:5(4Z,7Z,10Z,13Z,16Z)/20:4(5Z,8Z,11Z,14Z)/0:0); DG(22:5(4Z,7Z,10Z,13Z,16Z)/20:4(8Z,11Z,14Z,17Z)/0:0); DG(22:5(4Z,7Z,10Z,13Z,16Z)/20:5(5Z,8Z,11Z,14Z,17Z)/0:0); DG(22:5(4Z,7Z,10Z,13Z,16Z)/22:0/0:0); DG(22:5(4Z,7Z,10Z,13Z,16Z)/22:1(13Z)/0:0); DG(22:5(4Z,7Z,10Z,13Z,16Z)/22:2(13Z,16Z)/0:0); DG(22:5(4Z,7Z,10Z,13Z,16Z)/22:4(7Z,10Z,13Z,16Z)/0:0); DG(22:5(4Z,7Z,10Z,13Z,16Z)/22:5(4Z,7Z,10Z,13Z,16Z)/0:0); DG(22:5(4Z,7Z,10Z,13Z,16Z)/22:5(7Z,10Z,13Z,16Z,19Z)/0:0); DG(22:5(4Z,7Z,10Z,13Z,16Z)/22:6(4Z,7Z,10Z,13Z,16Z,19Z)/0:0); DG(22:5(4Z,7Z,10Z,13Z,16Z)/24:0/0:0); DG(22:5(4Z,7Z,10Z,13Z,16Z)/24:1(15Z)/0:0); DG(22:5(7Z,10Z,13Z,16Z,19Z)/14:0/0:0); DG(22:5(7Z,10Z,13Z,16Z,19Z)/14:1(9Z)/0:0); DG(22:5(7Z,10Z,13Z,16Z,19Z)/15:0/0:0); DG(22:5(7Z,10Z,13Z,16Z,19Z)/16:0/0:0); DG(22:5(7Z,10Z,13Z,16Z,19Z)/16:1(9Z)/0:0); DG(22:5(7Z,10Z,13Z,16Z,19Z)/18:0/0:0); DG(22:5(7Z,10Z,13Z,16Z,19Z)/18:1(11Z)/0:0); DG(22:5(7Z,10Z,13Z,16Z,19Z)/18:1(9Z)/0:0); DG(22:5(7Z,10Z,13Z,16Z,19Z)/18:2(9Z,12Z)/0:0); DG(22:5(7Z,10Z,13Z,16Z,19Z)/18:3(6Z,9Z,12Z)/0:0); DG(22:5(7Z,10Z,13Z,16Z,19Z)/18:3(9Z,12Z,15Z)/0:0); DG(22:5(7Z,10Z,13Z,16Z,19Z)/18:4(6Z,9Z,12Z,15Z)/0:0); DG(22:5(7Z,10Z,13Z,16Z,19Z)/20:0/0:0); DG(22:5(7Z,10Z,13Z,16Z,19Z)/20:1(11Z)/0:0); DG(22:5(7Z,10Z,13Z,16Z,19Z)/20:2(11Z,14Z)/0:0); DG(22:5(7Z,10Z,13Z,16Z,19Z)/20:3(5Z,8Z,11Z)/0:0); DG(22:5(7Z,10Z,13Z,16Z,19Z)/20:3(8Z,11Z,14Z)/0:0); DG(22:5(7Z,10Z,13Z,16Z,19Z)/20:4(5Z,8Z,11Z,14Z)/0:0); DG(22:5(7Z,10Z,13Z,16Z,19Z)/20:4(8Z,11Z,14Z,17Z)/0:0); DG(22:5(7Z,10Z,13Z,16Z,19Z)/20:5(5Z,8Z,11Z,14Z,17Z)/0:0); DG(22:5(7Z,10Z,13Z,16Z,19Z)/22:0/0:0); DG(22:5(7Z,10Z,13Z,16Z,19Z)/22:1(13Z)/0:0); DG(22:5(7Z,10Z,13Z,16Z,19Z)/22:2(13Z,16Z)/0:0); DG(22:5(7Z,10Z,13Z,16Z,19Z)/22:4(7Z,10Z,13Z,16Z)/0:0); DG(22:5(7Z,10Z,13Z,16Z,19Z)/22:5(4Z,7Z,10Z,13Z,16Z)/0:0); DG(22:5(7Z,10Z,13Z,16Z,19Z)/22:5(7Z,10Z,13Z,16Z,19Z)/0:0); DG(22:5(7Z,10Z,13Z,16Z,19Z)/22:6(4Z,7Z,10Z,13Z,16Z,19Z)/0:0); DG(22:5(7Z,10Z,13Z,16Z,19Z)/24:0/0:0); DG(22:5(7Z,10Z,13Z,16Z,19Z)/24:1(15Z)/0:0); DG(22:6(4Z,7Z,10Z,13Z,16Z,19Z)/14:0/0:0); DG(22:6(4Z,7Z,10Z,13Z,16Z,19Z)/14:1(9Z)/0:0); DG(22:6(4Z,7Z,10Z,13Z,16Z,19Z)/15:0/0:0); DG(22:6(4Z,7Z,10Z,13Z,16Z,19Z)/16:0/0:0); DG(22:6(4Z,7Z,10Z,13Z,16Z,19Z)/16:1(9Z)/0:0); DG(22:6(4Z,7Z,10Z,13Z,16Z,19Z)/18:0/0:0); DG(22:6(4Z,7Z,10Z,13Z,16Z,19Z)/18:1(11Z)/0:0); DG(22:6(4Z,7Z,10Z,13Z,16Z,19Z)/18:1(9Z)/0:0); DG(22:6(4Z,7Z,10Z,13Z,16Z,19Z)/18:2(9Z,12Z)/0:0); DG(22:6(4Z,7Z,10Z,13Z,16Z,19Z)/18:3(6Z,9Z,12Z)/0:0); DG(22:6(4Z,7Z,10Z,13Z,16Z,19Z)/18:3(9Z,12Z,15Z)/0:0); DG(22:6(4Z,7Z,10Z,13Z,16Z,19Z)/18:4(6Z,9Z,12Z,15Z)/0:0); DG(22:6(4Z,7Z,10Z,13Z,16Z,19Z)/20:0/0:0); DG(22:6(4Z,7Z,10Z,13Z,16Z,19Z)/20:1(11Z)/0:0); DG(22:6(4Z,7Z,10Z,13Z,16Z,19Z)/20:2(11Z,14Z)/0:0); DG(22:6(4Z,7Z,10Z,13Z,16Z,19Z)/20:3(5Z,8Z,11Z)/0:0); DG(22:6(4Z,7Z,10Z,13Z,16Z,19Z)/20:3(8Z,11Z,14Z)/0:0); DG(22:6(4Z,7Z,10Z,13Z,16Z,19Z)/20:4(5Z,8Z,11Z,14Z)/0:0); DG(22:6(4Z,7Z,10Z,13Z,16Z,19Z)/20:4(8Z,11Z,14Z,17Z)/0:0); DG(22:6(4Z,7Z,10Z,13Z,16Z,19Z)/20:5(5Z,8Z,11Z,14Z,17Z)/0:0); DG(22:6(4Z,7Z,10Z,13Z,16Z,19Z)/22:0/0:0); DG(22:6(4Z,7Z,10Z,13Z,16Z,19Z)/22:1(13Z)/0:0); DG(22:6(4Z,7Z,10Z,13Z,16Z,19Z)/22:2(13Z,16Z)/0:0); DG(22:6(4Z,7Z,10Z,13Z,16Z,19Z)/22:4(7Z,10Z,13Z,16Z)/0:0); DG(22:6(4Z,7Z,10Z,13Z,16Z,19Z)/22:5(4Z,7Z,10Z,13Z,16Z)/0:0); DG(22:6(4Z,7Z,10Z,13Z,16Z,19Z)/22:5(7Z,10Z,13Z,16Z,19Z)/0:0); DG(22:6(4Z,7Z,10Z,13Z,16Z,19Z)/22:6(4Z,7Z,10Z,13Z,16Z,19Z)/0:0); DG(22:6(4Z,7Z,10Z,13Z,16Z,19Z)/24:0/0:0); DG(22:6(4Z,7Z,10Z,13Z,16Z,19Z)/24:1(15Z)/0:0); DG(24:0/14:0/0:0); DG(24:0/14:1(9Z)/0:0); DG(24:0/15:0/0:0); DG(24:0/16:0/0:0); DG(24:0/16:1(9Z)/0:0); DG(24:0/18:0/0:0); DG(24:0/18:1(11Z)/0:0); DG(24:0/18:1(9Z)/0:0); DG(24:0/18:2(9Z,12Z)/0:0); DG(24:0/18:3(6Z,9Z,12Z)/0:0); DG(24:0/18:3(9Z,12Z,15Z)/0:0); DG(24:0/18:4(6Z,9Z,12Z,15Z)/0:0); DG(24:0/20:0/0:0); DG(24:0/20:1(11Z)/0:0); DG(24:0/20:2(11Z,14Z)/0:0); DG(24:0/20:3(5Z,8Z,11Z)/0:0); DG(24:0/20:3(8Z,11Z,14Z)/0:0); DG(24:0/20:4(5Z,8Z,11Z,14Z)/0:0); DG(24:0/20:4(8Z,11Z,14Z,17Z)/0:0); DG(24:0/20:5(5Z,8Z,11Z,14Z,17Z)/0:0); DG(24:0/22:0/0:0); DG(24:0/22:1(13Z)/0:0); DG(24:0/22:2(13Z,16Z)/0:0); DG(24:0/22:4(7Z,10Z,13Z,16Z)/0:0); DG(24:0/22:5(4Z,7Z,10Z,13Z,16Z)/0:0); DG(24:0/22:5(7Z,10Z,13Z,16Z,19Z)/0:0); DG(24:0/22:6(4Z,7Z,10Z,13Z,16Z,19Z)/0:0); DG(24:0/24:0/0:0); DG(24:0/24:1(15Z)/0:0); DG(24:1(15Z)/14:0/0:0); DG(24:1(15Z)/14:1(9Z)/0:0); DG(24:1(15Z)/15:0/0:0); DG(24:1(15Z)/16:0/0:0); DG(24:1(15Z)/16:1(9Z)/0:0); DG(24:1(15Z)/18:0/0:0); DG(24:1(15Z)/18:1(11Z)/0:0); DG(24:1(15Z)/18:1(9Z)/0:0); DG(24:1(15Z)/18:2(9Z,12Z)/0:0); DG(24:1(15Z)/18:3(6Z,9Z,12Z)/0:0); DG(24:1(15Z)/18:3(9Z,12Z,15Z)/0:0); DG(24:1(15Z)/18:4(6Z,9Z,12Z,15Z)/0:0); DG(24:1(15Z)/20:0/0:0); DG(24:1(15Z)/20:1(11Z)/0:0); DG(24:1(15Z)/20:2(11Z,14Z)/0:0); DG(24:1(15Z)/20:3(5Z,8Z,11Z)/0:0); DG(24:1(15Z)/20:3(8Z,11Z,14Z)/0:0); DG(24:1(15Z)/20:4(5Z,8Z,11Z,14Z)/0:0); DG(24:1(15Z)/20:4(8Z,11Z,14Z,17Z)/0:0); DG(24:1(15Z)/20:5(5Z,8Z,11Z,14Z,17Z)/0:0); DG(24:1(15Z)/22:0/0:0); DG(24:1(15Z)/22:1(13Z)/0:0); DG(24:1(15Z)/22:2(13Z,16Z)/0:0); DG(24:1(15Z)/22:4(7Z,10Z,13Z,16Z)/0:0); DG(24:1(15Z)/22:5(4Z,7Z,10Z,13Z,16Z)/0:0); DG(24:1(15Z)/22:5(7Z,10Z,13Z,16Z,19Z)/0:0); DG(24:1(15Z)/22:6(4Z,7Z,10Z,13Z,16Z,19Z)/0:0); DG(24:1(15Z)/24:0/0:0); DG(24:1(15Z)/24:1(15Z)/0:0); DG(O-16:0/18:0/0:0); TG(10:0/10:0/10:0); TG(16:0/16:0/16:0); TG(16:0/16:0/18:0); TG(16:0/16:0/20:0); TG(16:0/16:0/16:1(9Z)); TG(16:0/16:0/18:1(9Z)); TG(16:0/16:0/20:1(11Z)); TG(16:0/16:0/18:2(9Z,12Z)); TG(16:0/16:0/20:4(5Z,8Z,11Z,14Z)); TG(16:0/18:0/18:0); TG(16:0/18:0/20:0); TG(16:0/18:0/18:1(9Z)); TG(16:0/18:0/20:1(11Z)); TG(16:0/18:0/18:2(9Z,12Z)); TG(16:0/18:0/20:4(5Z,8Z,11Z,14Z)); TG(16:0/20:0/20:0); TG(16:0/20:0/20:1(11Z)); TG(16:0/20:0/20:4(5Z,8Z,11Z,14Z)); TG(16:0/16:1(9Z)/18:0); TG(16:0/16:1(9Z)/20:0); TG(16:0/16:1(9Z)/16:1(9Z)); TG(16:0/16:1(9Z)/18:1(9Z)); TG(16:0/16:1(9Z)/20:1(11Z)); TG(16:0/16:1(9Z)/18:2(9Z,12Z)); TG(16:0/16:1(9Z)/20:4(5Z,8Z,11Z,14Z)); TG(16:0/18:1(9Z)/20:0); TG(16:0/18:1(9Z)/18:1(9Z)); TG(16:0/18:1(9Z)/20:1(11Z)); TG(16:0/18:1(9Z)/18:2(9Z,12Z)); TG(16:0/18:1(9Z)/20:4(5Z,8Z,11Z,14Z)); TG(16:0/20:1(11Z)/20:1(11Z)); TG(16:0/20:1(11Z)/20:4(5Z,8Z,11Z,14Z)); TG(16:0/18:2(9Z,12Z)/20:0); TG(16:0/18:2(9Z,12Z)/20:1(11Z)); TG(16:0/18:2(9Z,12Z)/18:2(9Z,12Z)); TG(16:0/18:2(9Z,12Z)/20:4(5Z,8Z,11Z,14Z)); TG(16:0/20:4(5Z,8Z,11Z,14Z)/20:4(5Z,8Z,11Z,14Z)); TG(18:0/18:0/18:0); TG(18:0/18:0/20:0); TG(18:0/18:0/18:1(9Z)); TG(18:0/18:0/20:1(11Z)); TG(18:0/18:0/18:2(9Z,12Z)); TG(18:0/18:0/20:4(5Z,8Z,11Z,14Z)); TG(18:0/20:0/20:0); TG(18:0/20:0/20:1(11Z)); TG(18:0/20:0/20:4(5Z,8Z,11Z,14Z)); TG(18:0/18:1(9Z)/20:0); TG(18:0/18:1(9Z)/18:1(9Z)); TG(18:0/18:1(9Z)/20:1(11Z)); TG(18:0/18:1(9Z)/18:2(9Z,12Z)); TG(18:0/18:1(9Z)/20:4(5Z,8Z,11Z,14Z)); TG(18:0/20:1(11Z)/20:1(11Z)); TG(18:0/20:1(11Z)/20:4(5Z,8Z,11Z,14Z)); TG(18:0/18:2(9Z,12Z)/20:0); TG(18:0/18:2(9Z,12Z)/20:1(11Z)); TG(18:0/18:2(9Z,12Z)/18:2(9Z,12Z)); TG(18:0/18:2(9Z,12Z)/20:4(5Z,8Z,11Z,14Z)); TG(18:0/20:4(5Z,8Z,11Z,14Z)/20:4(5Z,8Z,11Z,14Z)); TG(20:0/20:0/20:0); TG(20:0/20:0/20:1(11Z)); TG(20:0/20:0/20:4(5Z,8Z,11Z,14Z)); TG(20:0/20:1(11Z)/20:1(11Z)); TG(20:0/20:1(11Z)/20:4(5Z,8Z,11Z,14Z)); TG(20:0/20:4(5Z,8Z,11Z,14Z)/20:4(5Z,8Z,11Z,14Z)); TG(16:1(9Z)/18:0/18:0); TG(16:1(9Z)/18:0/20:0); TG(16:1(9Z)/18:0/18:1(9Z)); TG(16:1(9Z)/18:0/20:1(11Z)); TG(16:1(9Z)/18:0/18:2(9Z,12Z)); TG(16:1(9Z)/18:0/20:4(5Z,8Z,11Z,14Z)); TG(16:1(9Z)/20:0/20:0); TG(16:1(9Z)/20:0/20:1(11Z)); TG(16:1(9Z)/20:0/20:4(5Z,8Z,11Z,14Z)); TG(16:1(9Z)/16:1(9Z)/18:0); TG(16:1(9Z)/16:1(9Z)/20:0); TG(16:1(9Z)/16:1(9Z)/16:1(9Z)); TG(16:1(9Z)/16:1(9Z)/18:1(9Z)); TG(16:1(9Z)/16:1(9Z)/20:1(11Z))